# Methane metabolism - Nocardioides sp. S5-5
KEGG pathway nocs00680
Organism: Nocardioides sp. S5-5
Derived from the reference map by orthology, which does not show that the pathway is active here.
Only part of this genome's gene assignments is listed here.
Class: Metabolism > Energy metabolism

Methane is metabolized principally by methanotrophs and methanogens in the global carbon cycle. Methanotrophs consume methane as the only source of carbon, while methanogens produce methane as a metabolic byproduct. Methylotrophs, which are microorganisms that can obtain energy for growth by oxidizing one-carbon compounds, such as methanol and methane, are situated between methanotrophs and methanogens. Methanogens can obtain energy for growth by converting a limited number of substrates to methane under anaerobic conditions. Three types of methanogenic pathways are known: CO2 to methane, methanol to methane, and acetate to methane. Methanogens use 2-mercaptoethanesulfonate (CoM; coenzyme M) as the terminal methyl carrier in methanogenesis and have four enzymes for CoM biosynthesis. Coenzyme B-Coenzyme M heterodisulfide reductase (Hdr), requiring for the final reaction steps of methanogenic pathway, is divided into two types: cytoplasmic HdrABC in most methanogens and membrane-bound HdrED in Methanosarcina species. In methanotrophs and methyltrophs methane is oxidized to form formaldehyde, which is at the diverging point for further oxidation to CO2 for energy source and assimilation for biosynthesis. There are three pathways that convert formaldehyde to C2 or C3 compounds: serine pathway, ribulose monophosphate pathway, and xylulose monophosphate pathway. The first two pathways are found in prokaryotes and the third is found in yeast. As a special case of methylotrophs, various amines can be used as carbon sources in trimethylamine metabolism.

Reactions:
- Acetate <=> Acetyl-CoA. ATP + Acetate + CoA <=> AMP + Diphosphate + Acetyl-CoA (R00235, EC 6.2.1.1). Catalysed by acetyl-CoA synthetase: acs (ACUP6Y_01565).
- (2S)-Lactyl-2-diphospho-5'-guanosine + 7,8-Didemethyl-8-hydroxy-5-deazariboflavin => Coenzyme F420-0. 7,8-Didemethyl-8-hydroxy-5-deazariboflavin + (2S)-Lactyl-2-diphospho-5'-guanosine <=> Coenzyme F420-0 + GMP (R09398, EC 2.7.8.28). Catalysed by LPPG:FO 2-phospho-L-lactate transferase: cofD (ACUP6Y_06810).
- D-Fructose 1,6-bisphosphate => D-Fructose 6-phosphate. D-Fructose 1,6-bisphosphate + H2O <=> D-Fructose 6-phosphate + Orthophosphate (R00762, EC 3.1.3.11). Catalysed by fructose-1,6-bisphosphatase II: glpX (ACUP6Y_19350).
- 3-Phospho-D-glycerate => 3-Phosphonooxypyruvate. 3-Phospho-D-glycerate + NAD+ <=> 3-Phosphonooxypyruvate + NADH + H+ (R01513, EC 1.1.1.95). Catalysed by D-3-phosphoglycerate dehydrogenase / 2-oxoglutarate reductase: serA (ACUP6Y_07305).
- Enolpyruvoyl-2-diphospho-5'-guanosine + 7,8-Didemethyl-8-hydroxy-5-deazariboflavin => Dehydro coenzyme F420-0. Enolpyruvoyl-2-diphospho-5'-guanosine + 7,8-Didemethyl-8-hydroxy-5-deazariboflavin <=> GMP + Dehydro coenzyme F420-0 (R12648, EC 2.7.8.28). Catalysed by LPPG:FO 2-phospho-L-lactate transferase: cofD.
